Acidaminococcus fermentans DSM 20731 (complicatedZ/CGP): Naphthalene degradation
Organism: Acidaminococcus fermentans DSM 20731
24 reactions and 18 genes.
The model file names no subsystems; reactions are grouped by the subsystem or pathway that their identifiers have in BiGG, VMH, KEGG or MetaCyc, so a group may be only a fragment of its pathway.

- 2 H+ + m-Cresotic acid + NADH + O2 → 4-Methylcatechol + CO2 + H2O + NAD+ in the cytosol. salicylate,NADH:oxygen oxidoreductase (EC 1.14.13.1), encoded by DJ41_RS10530.
- 2-Methylnaphthalene + Fumarate → Naphthyl-2-methyl-succinic acid in the cytosol. Spore photoproduct lyase (EC 4.1.99.-), encoded by WP_004637205.1 or WP_004638144.1.
- Naphthyl-2-methyl-succinic acid + Succinyl-CoA → Naphthyl-2-methyl-succinyl-CoA + Succinate in the cytosol. Acetyl-CoA:acetoacetyl-CoA transferase, alpha subunit (EC 2.8.3.8) (EC 2.8.3.-), encoded by unknown gene and DJ41_RS18790.
- Naphthyl-2-methyl-succinyl-CoA + Succinate → Naphthyl-2-methyl-succinic acid + Succinyl-CoA in the cytosol. Acetyl-CoA:acetoacetyl-CoA transferase, alpha subunit (EC 2.8.3.8) (EC 2.8.3.-), encoded by unknown gene and DJ41_RS18790.
- 4-Hydroxymethylsalicylate + 2 H+ + NADH + O2 → 4-Hydroxymethylcatechol + CO2 + H2O + NAD+ in the cytosol. salicylate,NADH:oxygen oxidoreductase (EC 1.14.13.1), encoded by DJ41_RS10530.
- 3-Methylsalicylate + 2 H+ + NADH + O2 → 3-Methylcatechol + CO2 + H2O + NAD+ in the cytosol. salicylate,NADH:oxygen oxidoreductase (EC 1.14.13.1), encoded by DJ41_RS10530.
- 2-Hydroxy-4-hydroxymethyl-benzaldehyde + H2O + NAD+ → 4-Hydroxymethylsalicylate + 2 H+ + NADH in the cytosol. 4-Hydroxymethylsalicylaldehyde: NAD+ Oxidoreductase, encoded by WP_004637799.1 or HMPREF0015_RS03235.
- 4-Hydroxymethylsalicylate + 2 H+ + NADH → 2-Hydroxy-4-hydroxymethyl-benzaldehyde + H2O + NAD+ in the cytosol. 4-Hydroxymethylsalicylaldehyde: NAD+ Oxidoreductase, encoded by WP_004637799.1 or HMPREF0015_RS03235.
- H2O + 2-Hydroxy-3-methylbenzaldehyde + NAD+ → 3-Methylsalicylate + 2 H+ + NADH in the cytosol. 3-Methylsalicylaldehyde: NAD+ Oxidoreductase, encoded by HMPREF0015_RS03235 or WP_004637799.1.
- 3-Methylsalicylate + 2 H+ + NADH → H2O + 2-Hydroxy-3-methylbenzaldehyde + NAD+ in the cytosol. 3-Methylsalicylaldehyde: NAD+ Oxidoreductase, encoded by HMPREF0015_RS03235 or WP_004637799.1.
- 1-Naphthaldehyde + H2O + NAD+ → alpha-Naphthoic acid + 2 H+ + NADH in the cytosol. 1-Naphthaldehyde: NAD+ Oxidoreductase, encoded by WP_004637799.1 or HMPREF0015_RS03235.
- alpha-Naphthoic acid + 2 H+ + NADH → 1-Naphthaldehyde + H2O + NAD+ in the cytosol. 1-Naphthaldehyde: NAD+ Oxidoreductase, encoded by WP_004637799.1 or HMPREF0015_RS03235.
- 1-Naphthaldehyde + H+ + NADH → 1-Hydroxymethylnaphthalene + NAD+ in the cytosol. alcohol:NAD+ oxidoreductase, encoded by HMPREF0015_RS05435 or WP_004640396.1 or WP_004638265.1 or WP_004638884.1 or HMPREF0015_RS00800 or HMPREF0015_RS12340 or HMPREF0015_RS07875 or WP_004637257.1.
- 1-Hydroxymethylnaphthalene + NAD+ → 1-Naphthaldehyde + H+ + NADH in the cytosol. alcohol:NAD+ oxidoreductase, encoded by HMPREF0015_RS05435 or WP_004640396.1 or WP_004638265.1 or WP_004638884.1 or HMPREF0015_RS00800 or HMPREF0015_RS12340 or HMPREF0015_RS07875 or WP_004637257.1.
- 2-Naphthaldehyde + H2O + NAD+ → beta-Naphthoic acid + 2 H+ + NADH in the cytosol. 2-Naphthaldehyde: NAD+ Oxidoreductase, encoded by HMPREF0015_RS03235 or WP_004637799.1.
- beta-Naphthoic acid + 2 H+ + NADH → 2-Naphthaldehyde + H2O + NAD+ in the cytosol. 2-Naphthaldehyde: NAD+ Oxidoreductase, encoded by HMPREF0015_RS03235 or WP_004637799.1.
- 2-Naphthaldehyde + H+ + NADH → 2-Hydroxymethylnaphthalene + NAD+ in the cytosol. alcohol:NAD+ oxidoreductase, encoded by HMPREF0015_RS05435 or WP_004638265.1 or WP_004640396.1 or HMPREF0015_RS00800 or WP_004638884.1 or WP_004637257.1 or HMPREF0015_RS07875 or HMPREF0015_RS12340.
- 2-Hydroxymethylnaphthalene + NAD+ → 2-Naphthaldehyde + H+ + NADH in the cytosol. alcohol:NAD+ oxidoreductase, encoded by HMPREF0015_RS05435 or WP_004638265.1 or WP_004640396.1 or HMPREF0015_RS00800 or WP_004638884.1 or WP_004637257.1 or HMPREF0015_RS07875 or HMPREF0015_RS12340.
- H+ + 2-Hydroxy-1,3-benzenedicarboxylic acid → CO2 + Salicylic acid, o-Hydroxybenzoic acid in the cytosol. 2-Hydroxyisophthalate Decarboxylase, encoded by WP_009897704.1.
- CO2 + Salicylic acid, o-Hydroxybenzoic acid → H+ + 2-Hydroxy-1,3-benzenedicarboxylic acid in the cytosol. 2-Hydroxyisophthalate Decarboxylase, encoded by WP_009897704.1.
- 2 H+ + NADH + Salicylic acid, o-Hydroxybenzoic acid → H2O + NAD+ + Salicylaldehyde in the cytosol. salicylaldehyde:NAD+ oxidoreductase, encoded by HMPREF0015_RS03235 or WP_004637799.1 or WP_004640533.1 or WP_004637818.1.
- Pyruvate + Salicylaldehyde → H2O + trans-O-Hydroxybenzylidenepyruvate in the cytosol. (3E)-4-(2-hydroxyphenyl)-2-oxobut-3-enoate hydro-lyase, encoded by WP_005873459.1.
- H2O + trans-O-Hydroxybenzylidenepyruvate → Pyruvate + Salicylaldehyde in the cytosol. (3E)-4-(2-hydroxyphenyl)-2-oxobut-3-enoate hydro-lyase, encoded by WP_005873459.1.
- H2O + NAD+ + Salicylaldehyde → 2 H+ + NADH + Salicylic acid, o-Hydroxybenzoic acid in the cytosol. salicylaldehyde:NAD+ oxidoreductase, encoded by HMPREF0015_RS03235 or WP_004637799.1 or WP_004640533.1 or WP_004637818.1.